Pathway: O-Antigen nucleotide sugar biosynthesis - Altererythrobacter sp. BO-6
KEGG pathway alh00541
Organism: Altererythrobacter sp. BO-6 (Prokaryotes > Bacteria > Alphaproteobacteria > Altererythrobacter)
Projected from a reference pathway through KEGG orthologs, so not all of it need apply to this organism.
Class: Metabolism > Glycan biosynthesis and metabolism

UDP-ManNAcA biosynthesis, UDP-GlcNAc => UDP-ManNAcA (module M01014, complete in this genome):
(1) UDP-N-acetyl-alpha-D-glucosamine <=> UDP-N-acetyl-D-mannosamine (R00420, EC 5.1.3.14). Catalysed by UDP-N-acetylglucosamine 2-epimerase (non-hydrolysing): wecB (G6N82_08995).
(2) UDP-N-acetyl-D-mannosamine => UDP-N-acetyl-D-mannosaminouronate. UDP-N-acetyl-D-mannosamine + 2 NAD+ + H2O <=> UDP-N-acetyl-D-mannosaminouronate + 2 NADH + 2 H+ (R03317, EC 1.1.1.336). Catalysed by UDP-N-acetyl-D-mannosaminuronic acid dehydrogenase: wecC (G6N82_09000).

Further reactions:
- UDP-glucose => UDP-glucuronate. UDP-glucose + H2O + 2 NAD+ <=> UDP-glucuronate + 2 NADH + 2 H+ (R00286, EC 1.1.1.22). Catalysed by UDPglucose 6-dehydrogenase: G6N82_08975, G6N82_08990.
- D-Glucose 1-phosphate <=> CDP-glucose. CTP + D-Glucose 1-phosphate <=> Diphosphate + CDP-glucose (R00956, EC 2.7.7.33). Catalysed by glucose-1-phosphate cytidylyltransferase: rfbF (G6N82_02630).
- D-Mannose 1-phosphate <=> GDP-mannose. GTP + D-Mannose 1-phosphate <=> Diphosphate + GDP-mannose (R00885, EC 2.7.7.13). Catalysed by mannose-1-phosphate guanylyltransferase: G6N82_09070.
- D-Glucose 1-phosphate <=> UDP-glucose. UTP + D-Glucose 1-phosphate <=> Diphosphate + UDP-glucose (R00289, EC 2.7.7.9). Catalysed by UTP--glucose-1-phosphate uridylyltransferase: galU (G6N82_08020).
- N-Acetyl-alpha-D-glucosamine 1-phosphate => UDP-N-acetyl-alpha-D-glucosamine. UTP + N-Acetyl-alpha-D-glucosamine 1-phosphate <=> Diphosphate + UDP-N-acetyl-alpha-D-glucosamine (R00416, EC 2.7.7.23). Catalysed by bifunctional UDP-N-acetylglucosamine pyrophosphorylase / glucosamine-1-phosphate N-acetyltransferase: glmU (G6N82_13390).

Other genes on the map:
- galE (G6N82_02695): UDP-glucose 4-epimerase GalE [K01784; EC 5.1.3.2]
- G6N82_08950: NAD-dependent epimerase/dehydratase family protein [K08679; EC 5.1.3.6]
- G6N82_08985: NAD-dependent epimerase/dehydratase family protein [K08679; EC 5.1.3.6]
- G6N82_09610: phosphomannomutase/phosphoglucomutase [K01840; EC 5.4.2.8]

Modules complete in this genome:
- UDP-ManNAcA biosynthesis, UDP-GlcNAc => UDP-ManNAcA (M01014)
